D-Alanine metabolism in Azorhizobium caulinodans ORS 571
Subsystem of KBase model GCF_000010525.1, a genome-scale metabolic model of Azorhizobium caulinodans ORS 571. It holds 3 reactions and 3 genes.
The model file names no subsystems; reactions are grouped by the subsystem or pathway that their identifiers have in BiGG, VMH, KEGG or MetaCyc, so a group may be only a fragment of its pathway.

1. alanine racemase (rxn00283_c0), EC 5.1.1.1
   L-Alanine <=> D-Alanine  (cytosol)
   Genes: AZC_RS21645 and AZC_RS10695
   KEGG R00401

2. D-Alanine:2-oxoglutarate aminotransferase (rxn00849_c0), EC 2.6.1.21
   2-Oxoglutarate + D-Alanine <=> Pyruvate + D-Glutamate  (cytosol)
   Genes: AZC_RS10175
   KEGG R01148

3. D-AlanineD-Alanine ligase (ADP-forming) (rxn00851_c0), EC 6.3.2.4
   ATP + 2 D-Alanine => ADP + Phosphate + H+ + Ala-Ala  (cytosol)
   KEGG R01150